Pathway: Alanine, aspartate and glutamate metabolism - Zymomonas mobilis subsp. mobilis ATCC 10988
KEGG pathway zmm00250
Organism: Zymomonas mobilis subsp. mobilis ATCC 10988 (Prokaryotes > Bacteria > Alphaproteobacteria > Zymomonas)
Projected from a reference pathway through KEGG orthologs, so not all of it need apply to this organism.
Class: Metabolism > Amino acid metabolism

Reactions:
  Succinate semialdehyde => Succinate. Succinate semialdehyde + NAD+ + H2O <=> Succinate + NADH + H+ (R00713, EC 1.2.1.16). Catalysed by succinate-semialdehyde dehydrogenase / glutarate-semialdehyde dehydrogenase: Zmob_1390.
  Succinate semialdehyde => Succinate. Succinate semialdehyde + NADP+ + H2O <=> Succinate + NADPH + H+ (R00714, EC 1.2.1.16, 1.2.1.79). Catalysed by succinate-semialdehyde dehydrogenase / glutarate-semialdehyde dehydrogenase: Zmob_1390.
  L-Glutamate <=> Ammonia + 2-Oxoglutarate. L-Glutamate + NADP+ + H2O <=> 2-Oxoglutarate + Ammonia + NADPH + H+ (R00248, EC 1.4.1.13). Catalysed by glutamate synthase (NADPH) large chain: Zmob_0208; glutamate synthase (NADPH) small chain: Zmob_0209.
  L-Glutamine + 2-Oxoglutarate => L-Glutamate. 2 L-Glutamate + NADP+ <=> L-Glutamine + 2-Oxoglutarate + NADPH + H+ (R00114, EC 1.4.1.13). Catalysed by glutamate synthase (NADPH) large chain: Zmob_0208; glutamate synthase (NADPH) small chain: Zmob_0209.
  L-Glutamate => L-Glutamine. ATP + L-Glutamate + Ammonia <=> ADP + Orthophosphate + L-Glutamine (R00253, EC 6.3.1.2). Catalysed by glutamine synthetase: Zmob_1019.
  L-Glutamine => Ammonia + L-Glutamate. L-Glutamine + H2O <=> L-Glutamate + Ammonia (R00256, EC 3.5.1.2, 6.3.5.5). Catalysed by carbamoyl-phosphate synthase large subunit: Zmob_1522; carbamoyl-phosphate synthase small subunit: Zmob_1521; phosphoribosylformylglycinamidine synthase subunit PurQ / glutaminase: Zmob_1593.
  L-Glutamine => Carbamoyl phosphate. 2 ATP + L-Glutamine + HCO3- + H2O <=> 2 ADP + Orthophosphate + L-Glutamate + Carbamoyl phosphate (R00575, EC 6.3.5.5). Catalysed by carbamoyl-phosphate synthase large subunit: Zmob_1522; carbamoyl-phosphate synthase small subunit: Zmob_1521.
  L-Glutamine => D-Glucosamine 6-phosphate. L-Glutamine + D-Fructose 6-phosphate <=> L-Glutamate + D-Glucosamine 6-phosphate (R00768, EC 2.6.1.16). Catalysed by glutamine---fructose-6-phosphate transaminase (isomerizing): Zmob_0760.
  L-Glutamine => 5-Phosphoribosylamine. 5-Phosphoribosylamine + Diphosphate + L-Glutamate <=> L-Glutamine + 5-Phospho-alpha-D-ribose 1-diphosphate + H2O (R01072, EC 2.4.2.14). Catalysed by amidophosphoribosyltransferase: Zmob_1574.
  L-Aspartate <=> Oxaloacetate. L-Aspartate + 2-Oxoglutarate <=> Oxaloacetate + L-Glutamate (R00355, EC 2.6.1.1). Catalysed by aspartate aminotransferase: Zmob_0884.
  L-Aspartate => Oxaloacetate. L-Aspartate + H2O + Oxygen <=> Oxaloacetate + Ammonia + Hydrogen peroxide (R00357, EC 1.4.3.16). Catalysed by L-aspartate oxidase: Zmob_0687.
  L-Aspartate => L-Alanine. L-Aspartate <=> L-Alanine + CO2 (R00397, EC 4.1.1.12). Catalysed by aspartate 4-decarboxylase: Zmob_1458.
  L-Asparagine => L-Aspartate. L-Asparagine + H2O <=> L-Aspartate + Ammonia (R00485, EC 3.5.1.1). Catalysed by L-asparaginase: Zmob_1457.
  L-Aspartate <=> D-Aspartate (R00491, EC 5.1.1.13). Catalysed by aspartate racemase: Zmob_0911, Zmob_0169.
  L-Aspartate => N6-(1,2-Dicarboxyethyl)-AMP. GTP + IMP + L-Aspartate <=> GDP + Orthophosphate + N6-(1,2-Dicarboxyethyl)-AMP (R01135, EC 6.3.4.4). Catalysed by adenylosuccinate synthase: Zmob_1453.
  N6-(1,2-Dicarboxyethyl)-AMP => Fumarate. N6-(1,2-Dicarboxyethyl)-AMP <=> Fumarate + AMP (R01083, EC 4.3.2.2). Catalysed by adenylosuccinate lyase: Zmob_0618.
  L-Aspartate => N-Carbamoyl-L-aspartate. Carbamoyl phosphate + L-Aspartate <=> Orthophosphate + N-Carbamoyl-L-aspartate (R01397, EC 2.1.3.2). Catalysed by aspartate carbamoyltransferase catalytic subunit: Zmob_0499.
  L-Aspartate => N-(L-Arginino)succinate. ATP + L-Citrulline + L-Aspartate <=> AMP + Diphosphate + N-(L-Arginino)succinate (R01954, EC 6.3.4.5). Catalysed by argininosuccinate synthase: Zmob_0278.
  N-(L-Arginino)succinate => Fumarate. N-(L-Arginino)succinate <=> Fumarate + L-Arginine (R01086, EC 4.3.2.1). Catalysed by argininosuccinate lyase: Zmob_1376.
